One subsystem of filtered-Reactions.tbl (DriesClose/Validation-PaRMMoSaHN), a genome-scale metabolic model of an organism or community that the file does not name: 12 reactions and 6 genes.

1. ATP:D-glucose 6-phosphotransferase, EC 2.7.1.1, 2.7.1.2
   D-Glucose + ATP → H+ + ADP + D-glucose-6-phosphate  (cytosol)
   Genes: EABAIN_11245

2. D-glucose-6-phosphate aldose-ketose-isomerase, EC 5.3.1.9
   D-glucose-6-phosphate ⇌ D-fructose-6-phosphate  (cytosol)
   Genes: EABAIN_11900

3. L-glutamine:D-fructose-6-phosphate isomerase (deaminating), EC 2.6.1.16, 5.3.1.19
   L-Glutamine + D-fructose-6-phosphate ⇌ L-Glutamate + D-Glucosamine phosphate  (cytosol)
   Genes: EABAIN_05665

4. L-glutamine:D-fructose-6-phosphate isomerase (deaminating), EC 2.6.1.16, 5.3.1.19
   L-Glutamine + 6-O-phosphonato-beta-D-fructofuranose ⇌ L-Glutamate + D-Glucosamine phosphate  (cytosol)
   Genes: EABAIN_05665

5. Acetyl-CoA:D-glucosamine-6-phosphate N-acetyltransferase, EC 2.3.1.4
   Acetyl-CoA + D-Glucosamine phosphate → H+ + CoA + N-Acetyl-D-glucosamine 6-phosphate  (cytosol)
   Genes: EABAIN_00450

6. N-Acetyl-D-glucosamine 1-phosphate 1,6-phosphomutase, EC 5.4.2.3, 2.7.5.2
   N-Acetyl-D-glucosamine 6-phosphate ⇌ N-Acetyl-D-glucosamine1-phosphate  (cytosol)
   Genes: EABAIN_02335

7. UTP:N-acetyl-alpha-D-glucosamine-1-phosphate uridylyltransferase, EC 2.7.7.23
   UTP + N-Acetyl-D-glucosamine1-phosphate ⇌ PPi + UDP-N-acetylglucosamine  (cytosol)
   Genes: EABAIN_10535

8. beta-D-Glucose 6-phosphate ketol-isomerase, EC 5.3.1.9
   beta-D-Glucose 6-phosphate ⇌ D-fructose-6-phosphate  (cytosol)
   Genes: EABAIN_11900

9. alpha-D-Glucose 6-phosphate ketol-isomerase, EC 5.3.1.9
   D-glucose-6-phosphate ⇌ beta-D-Glucose 6-phosphate  (cytosol)
   Genes: EABAIN_11900

10. ATP:beta-D-glucose 6-phosphotransferase, EC 2.7.1.1, 2.7.1.2
   beta-D-Glucose + ATP → H+ + ADP + beta-D-Glucose 6-phosphate  (cytosol)
   Genes: EABAIN_11245

11. ATP:alpha-D-glucose 6-phosphotransferase, EC 2.7.1.1, 2.7.1.2
   ATP + ALPHA-D-GLUCOSE → H+ + ADP + 6-O-phosphonato-alpha-D-glucopyranose  (cytosol)
   Genes: EABAIN_11245

12. alpha-D-Glucose 6-phosphate ketol-isomerase, EC 5.3.1.9
   6-O-phosphonato-alpha-D-glucopyranose ⇌ 6-O-phosphonato-beta-D-fructofuranose  (cytosol)
   Genes: EABAIN_11900

Subsystem: UDP-N-acetyl-D-glucosamine biosynthesis II